Lysine biosynthesis in Gordonibacter pamelaeae 7-10-1-b
Subsystem of Path2Models BMID000000142518, a genome-scale metabolic model of Gordonibacter pamelaeae 7-10-1-b. It holds 9 reactions and 9 genes.
The model assigns no subsystems; reactions are grouped by the KEGG pathway of their KEGG reaction, so a group may be only a fragment of its pathway. Arrows are two-way because the pipeline did not curate directions.

- ATP + L-aspartate(1-) <=> 4-phosphonato-L-aspartic acid(2-) + ADP in the intracellular. ATP:L-aspartate 4-phosphotransferase (EC 2.7.2.4), encoded by GPA_09120. KEGG R00480.
- H(+) + 4-phosphonato-L-aspartic acid(2-) + NADPH <=> L-aspartate 4-semialdehyde + NADP(+) + phosphate in the intracellular. L-Aspartate-4-semialdehyde:NADP+ oxidoreductase (phosphorylating) (EC 1.2.1.11), encoded by GPA_09110. KEGG R02291.
- pyruvate + L-aspartate 4-semialdehyde <=> H(+) + H2O + (4S)-4-hydroxy-2,3,4,5-tetrahydro-(2S)-dipicolinate in the intracellular. L-aspartate-4-semialdehyde hydro-lyase [adding pyruvate and cyclizing; (2S,4S)-4-hydroxy-2,3,4,5-tetrahydrodipicolinate-forming] (EC 4.3.3.-, 4.3.3.7), encoded by GPA_03480 or GPA_21690. KEGG R10147.
- H(+) + NADPH + (S)-2,3-dihydrodipicolinate <=> (S)-2,3,4,5-tetrahydrodipicolinate(2-) + NADP(+) in the intracellular. 2,3,4,5-Tetrahydrodipicolinate:NADP+ oxidoreductase (EC 1.3.1.26), encoded by GPA_10100. KEGG R04199.
- H(+) + H2O + (S)-2,3,4,5-tetrahydrodipicolinate(2-) + L-glutamate <=> 2-oxoglutarate + (2S,6S)-2,6-diaminopimelic acid dizwitterion in the intracellular. LL-2,6-diaminoheptanedioate:2-oxoglutarate aminotransferase (EC 2.6.1.83), encoded by GPA_02110. KEGG R07613.
- succinate(2-) + (2S,6S)-2,6-diaminopimelic acid dizwitterion <=> N-(3-carboxylatopropionyl)-LL-2,6-diaminopimelate(2-) + H2O in the intracellular. N-Succinyl-LL-2,6-diaminoheptanedioate amidohydrolase (EC 3.5.1.18), encoded by GPA_11710. KEGG R02734.
- H(+) + NADH(2-) + (S)-2,3-dihydrodipicolinate <=> (S)-2,3,4,5-tetrahydrodipicolinate(2-) + NAD(+) in the intracellular. 2,3,4,5-Tetrahydrodipicolinate:NAD+ oxidoreductase (EC 1.3.1.26), encoded by GPA_10100. KEGG R04198.
- H(+) + meso-2,6-diaminopimelic acid dizwitterion <=> CO(2) + L-lysinium(1+) in the intracellular. meso-2,6-diaminoheptanedioate carboxy-lyase (L-lysine-forming) (EC 4.1.1.20), encoded by GPA_11170. KEGG R00451.
- H2O + but-1-ene-1,2,4-tricarboxylate <=> (2R)-homocitrate in the intracellular. 2-Hydroxybutane-1,2,4-tricarboxylate hydro-lyase (EC 4.2.1.114, 4.2.1.36, 4.2.1.79), encoded by GPA_30180. KEGG R03444.